One subsystem of SGB_006 (petemeng/metagenomics-best-practices), a genome-scale metabolic model of an organism or community that the file does not name: 4 reactions and 1 gene.

1. 3beta-hydroxy-4beta-methyl-5alpha-cholest-7-ene-4alpha-carboxylate:NAD+ 3-oxidoreductase (decarboxylating), EC 1.1.1.170
   NAD + 3beta-Hydroxy-4beta-methyl-5alpha-cholest-7-ene-4alpha-carboxylate -> CO2 + NADH + 4alpha-Methyl-5alpha-cholest-7-en-3-one  (cytosol)
   Genes: SGB_006__k141_17250_7

2. 3beta-hydroxy-4beta-methyl-5alpha-cholest-7-ene-4alpha-carboxylate:NADP+ 3-oxidoreductase (decarboxylating), EC 1.1.1.170
   NADP + 3beta-Hydroxy-4beta-methyl-5alpha-cholest-7-ene-4alpha-carboxylate -> CO2 + NADPH + 4alpha-Methyl-5alpha-cholest-7-en-3-one  (cytosol)
   Genes: SGB_006__k141_17250_7

3. rxn06655, EC 1.1.1.170
   3 H+ + 3 O2 + 3 NADPH + Methostenol -> 4 H2O + CO2 + 3 NADP + Lathosterol  (cytosol)
   Genes: SGB_006__k141_17250_7

4. rxn07325, EC 1.1.1.170
   NADP + 4alpha-Methylzymosterol-4-carboxylate -> CO2 + NADPH + 3-Keto-4-methylzymosterol  (cytosol)
   Genes: SGB_006__k141_17250_7

Subsystem: zymosterol biosynthesis